One subsystem of Model Exported from COBRA Toolbox (emilpaulitz/PCM), a genome-scale metabolic model of an organism or community that the file does not name: 3 reactions and 1 gene.

- Adenosine 5-monophosphate + 2 H+, proton + Dimethylallyl_diphosphate + 0.448197 prot_standard => Diphosphate, Pyrophosphate + N6-Prenyladenosine 5'-phosphate in the chloroplast. 2-isopentenyl-diphosphate:AMP delta2-isopentenyltransferase (EC 2.5.1.27), no gene assigned.
- Adenosine 5-triphosphate + 4 H+, proton + Dimethylallyl_diphosphate + 4.48191 prot_G00196 => Diphosphate, Pyrophosphate + N6-Prenyladenosine 5'-triphosphate in the chloroplast. dimethylallyl-diphosphate:ATP dimethylallyltransferase (EC 2.5.1.112), encoded by ATAre_1_1G32860.
- Adenosine 5-diphosphate + 3 H+, proton + Dimethylallyl_diphosphate + 2.1236 prot_G00196 => Diphosphate, Pyrophosphate + N6-Prenyladenosine 5'-diphosphate in the chloroplast. dimethylallyl-diphosphate:ADP dimethylallyltransferase (EC 2.5.1.112), encoded by ATAre_1_1G32860.

Subsystem: MetaCyc:trans-zeatin biosynthesis